Pathway: O-Antigen nucleotide sugar biosynthesis - Thermococcus sp. P6
KEGG pathway thy00541
Organism: Thermococcus sp. P6 (Prokaryotes > Archaea > Methanobacteriota > Thermococcus)
Derived from the reference map by orthology, which does not show that the pathway is active here.
Class: Metabolism > Glycan biosynthesis and metabolism

## UDP-ManNAcA biosynthesis, UDP-GlcNAc => UDP-ManNAcA (module M01014, complete in this genome)
1) UDP-N-acetyl-alpha-D-glucosamine <=> UDP-N-acetyl-D-mannosamine (R00420, EC 5.1.3.14). Catalysed by UDP-N-acetylglucosamine 2-epimerase (non-hydrolysing): A3L12_05640.
2) UDP-N-acetyl-D-mannosamine => UDP-N-acetyl-D-mannosaminouronate. UDP-N-acetyl-D-mannosamine + 2 NAD+ + H2O <=> UDP-N-acetyl-D-mannosaminouronate + 2 NADH + 2 H+ (R03317, EC 1.1.1.336). Catalysed by UDP-N-acetyl-D-mannosaminuronic acid dehydrogenase: A3L12_05635.

## Further reactions
- D-Glucose 1-phosphate => dTDP-glucose. dTTP + D-Glucose 1-phosphate <=> Diphosphate + dTDP-glucose (R02328, EC 2.7.7.24). Catalysed by glucose-1-phosphate thymidylyltransferase: A3L12_02970; UDP-N-acetylglucosamine diphosphorylase / glucose-1-phosphate thymidylyltransferase / UDP-N-acetylgalactosamine diphosphorylase / glucosamine-1-phosphate N-acetyltransferase / galactosamine-1-phosphate N-acetyltransferase: A3L12_06225.
- UDP-2-acetamido-3-amino-2,3-dideoxy-alpha-D-glucuronate => UDP-2,3-diacetamido-2,3-dideoxy-alpha-D-glucuronate. Acetyl-CoA + UDP-2-acetamido-3-amino-2,3-dideoxy-alpha-D-glucuronate <=> CoA + UDP-2,3-diacetamido-2,3-dideoxy-alpha-D-glucuronate (R10100, EC 2.3.1.201). Catalysed by UDP-2-acetamido-3-amino-2,3-dideoxy-glucuronate N-acetyltransferase: A3L12_02940.
- UDP-2,3-diacetamido-2,3-dideoxy-alpha-D-glucuronate <=> UDP-2,3-diacetamido-2,3-dideoxy-alpha-D-mannuronate (R09600, EC 5.1.3.23). Catalysed by UDP-GlcNAc3NAcA epimerase: A3L12_02955.
- D-Mannose 1-phosphate <=> GDP-mannose. GTP + D-Mannose 1-phosphate <=> Diphosphate + GDP-mannose (R00885, EC 2.7.7.13). Catalysed by mannose-1-phosphate guanylyltransferase / mannose-6-phosphate isomerase: cpsB (A3L12_01810).
- N-Acetyl-alpha-D-glucosamine 1-phosphate => UDP-N-acetyl-alpha-D-glucosamine. UTP + N-Acetyl-alpha-D-glucosamine 1-phosphate <=> Diphosphate + UDP-N-acetyl-alpha-D-glucosamine (R00416, EC 2.7.7.23). Catalysed by UDP-N-acetylglucosamine diphosphorylase / glucose-1-phosphate thymidylyltransferase / UDP-N-acetylgalactosamine diphosphorylase / glucosamine-1-phosphate N-acetyltransferase / galactosamine-1-phosphate N-acetyltransferase: A3L12_06225.

## Modules complete in this genome
- UDP-ManNAcA biosynthesis, UDP-GlcNAc => UDP-ManNAcA (M01014)
